AGORA2 Escherichia coli FRIK920: Starch and sucrose metabolism
Organism: Escherichia coli FRIK920
27 reactions and 28 genes.

- cellobiose + Water → 2 D-glucose in the cytosol. 1,4-beta-D-Glucan glucohydrolase (EC 3.2.1.21), encoded by WP_000871478.1.
- Water + alpha-Methyl-D-glucoside ⇌ D-glucose + methanol in the cytosol. beta-glucosidase (methyl-alpha-D-glucoside) (EC 3.2.1.21), encoded by WP_000871478.1.
- Water + beta-Methylglucoside ⇌ D-glucose + methanol in the cytosol. beta-glucosidase (EC 3.2.1.21), encoded by WP_000871478.1.
- Maltose + hydrogenphosphate ⇌ beta D-Glucose 1-phosphate + D-glucose in the cytosol. Maltose phosphorylase (EC 2.4.1.8), encoded by ECFRIK920_RS11350 and ECFRIK920_RS11350.
- hydrogenphosphate + Trehalose ⇌ beta D-Glucose 1-phosphate + D-glucose in the cytosol. alpha,alpha-Trehalose:orthophosphate beta-D-glucosyltransferase (EC 2.4.1.64), encoded by ECFRIK920_RS11350 and ECFRIK920_RS11350.
- 2 Sucrose ⇌ 1F-beta-D-Fructosylsucrose + D-glucose in the cytosol. Sucrose:sucrose 1F-beta-D-fructosyltransferase, encoded by WP_001301736.1 or ECFRIK920_RS06850.
- ATP + cellobiose → 6-Phospho-beta-D-glucosyl-(1,4)-D-glucose + ADP + proton in the cytosol. beta-glucoside kinase, cellobiose kinase, encoded by ECFRIK920_RS09185 or WP_001116570.1.
- ADP alpha-D-glucoside(2-) → ADP + Glycogen + proton in the cytosol. glycogen synthase (ADPGlc) (EC 2.4.1.21), encoded by ECFRIK920_RS24145.
- Glycogen + hydrogenphosphate → D-Glucose 1-phosphate in the cytosol. glycogen phosphorylase, encoded by ECFRIK920_RS24070 or (WP_000081903.1 or ECFRIK920_RS24140 or WP_000993447.1).
- 3-Phospho-D-glyceroyl phosphate + D-Glucose 1-phosphate → 3-Phospho-D-glycerate + Alpha-D-Glucose 1,6-bisphosphate in the cytosol. 3 phospho D glyceroyl phosphate alpha D glucose 1 phosphate 6 phosphotransferase, encoded by ECFRIK920_RS26400.
- 2 D-Glucose 1-phosphate + proton → Alpha-D-Glucose 1,6-bisphosphate + D-glucose in the cytosol. D Glucose 1 phosphate D glucose 1 phosphate 6 phosphotransferase irreversible, encoded by WP_001301733.1.
- maltopentaose + hydrogenphosphate ⇌ D-Glucose 1-phosphate + Maltotetraose in the cytosol. Maltodextrin phosphorylase (maltopentaose) (EC 2.4.1.1), encoded by ECFRIK920_RS24070.
- Maltohexaose + hydrogenphosphate ⇌ D-Glucose 1-phosphate + maltopentaose in the cytosol. Maltodextrin phosphorylase (maltohexaose) (EC 2.4.1.1), encoded by ECFRIK920_RS24070.
- maltoheptaose + hydrogenphosphate ⇌ D-Glucose 1-phosphate + Maltohexaose in the cytosol. Maltodextrin phosphorylase (maltoheptaose) (EC 2.4.1.1), encoded by ECFRIK920_RS24070.
- Maltose + Maltohexaose → D-glucose + maltoheptaose in the cytosol. Amylomaltase (maltohexaose) (EC 2.4.1.25), encoded by ECFRIK920_RS24065.
- Maltose + maltopentaose → D-glucose + Maltohexaose in the cytosol. Amylomaltase (maltopentaose) (EC 2.4.1.25), encoded by ECFRIK920_RS24065.
- Maltose + Maltotetraose → D-glucose + maltopentaose in the cytosol. Amylomaltase (maltotetraose) (EC 2.4.1.25), encoded by ECFRIK920_RS24065.
- Water + Maltose 6-phosphate → D-Glucose 6-phosphate + D-glucose in the cytosol. maltose-6-phosphate hydrolase (EC 3.2.1.122), encoded by ECFRIK920_RS29375.
- D-Glucose 6-phosphate + UDPglucose → proton + alpha,alpha-Trehalose 6-phosphate + UDP in the cytosol. alpha,alpha-trehalose-phosphate synthase (UDP-forming) (EC 2.4.1.15), encoded by ECFRIK920_RS00640.
- Water + alpha,alpha-Trehalose 6-phosphate → D-Glucose 6-phosphate + D-glucose in the cytosol. trehalose-6-phosphate hydrolase (EC 3.2.1.93), encoded by ECFRIK920_RS28730.
- Water + alpha,alpha-Trehalose 6-phosphate → hydrogenphosphate + Trehalose in the cytosol. trehalose-phosphatase (EC 3.1.3.12), encoded by ECFRIK920_RS00635.
- Trehalose ⇌ Maltose in the cytosol. maltose trehalose isomerase (EC 5.4.99.16), encoded by WP_000064252.1 or ECFRIK920_RS21660.
- Maltose + maltotriose → D-glucose + Maltotetraose in the cytosol. Amylomaltase (maltotriose) (EC 2.4.1.25), encoded by ECFRIK920_RS24065.
- Water + Maltose → 2 D-glucose in the cytosol. Alpha-Glucosidase (EC 3.2.1.20), encoded by (WP_000695517.1 or WP_000380862.1) or ECFRIK920_RS03860.
- Acetyl-CoA + Maltose ⇌ Acetyl-maltose + Coenzyme A in the cytosol. maltose O-acetyltransferase (EC 2.3.1.79), encoded by WP_000102553.1 or ECFRIK920_RS04165.
- Water + Trehalose → 2 D-glucose in the cytosol. Alpha, Alpha-Trehalase (EC 3.2.1.28), encoded by WP_000934216.1 or ECFRIK920_RS24800.
- Water + UDPglucose → D-Glucose 1-phosphate + 2 proton + UMP in the cytosol. UDPglucose Pyrophosphohydrolase (EC 3.6.1.45, 3.6.1.8, 3.6.1.9), encoded by ECFRIK920_RS04270.